One subsystem of Path2Models BMID000000142082, a genome-scale metabolic model of Nocardia brasiliensis ATCC 700358: 8 reactions and 14 genes.
The model assigns no subsystems; reactions are grouped by the KEGG pathway of their KEGG reaction, so a group may be only a fragment of its pathway. Arrows are two-way because the pipeline did not curate directions.

- H2O + 3-oxocholest-4-en-26-ol + NAD(+) <=> H(+) + NADH(2-) + dioxygen + cholest-4-en-3-one in the intracellular. cholest-4-en-3-one,NADH:oxygen oxidoreductase (26-hydroxylating) (EC 1.14.13.141), encoded by O3I_002870 or O3I_010355. KEGG R09859.
- cholesterol + dioxygen <=> hydrogen peroxide + cholest-4-en-3-one in the intracellular. Cholesterol:oxygen oxidoreductase (EC 1.1.3.6), encoded by O3I_001555 or O3I_020300. KEGG R01459.
- H2O + 9alpha-hydroxyandrosta-1,4-diene-3,17-dione + NAD(+) <=> H(+) + NADH(2-) + androsta-1,4-diene-3,17-dione + dioxygen in the intracellular. androsta-1,4-diene-3,17-dione,NADH:oxygen oxidoreductase (9alpha-hydroxylating) (EC 1.14.13.142), encoded by O3I_002680 or O3I_006885 or O3I_038125. KEGG R09860.
- androstenedione + an oxidized electron acceptor <=> AH2 + androsta-1,4-diene-3,17-dione in the intracellular. androstenedione:acceptor Delta1-oxidoreductase (EC 1.3.99.4), encoded by O3I_002610. KEGG R09884.
- 5alpha-androstane-3,17-dione + an oxidized electron acceptor <=> androstenedione + AH2 in the intracellular. 3-Oxo-5alpha-steroid:(acceptor) delta4-oxidoreductase (EC 1.3.99.5), encoded by O3I_002615 or O3I_020135. KEGG R01834.
- H(+) + H2O + 3,4-dihydroxy-9,10-secoandrosta-1,3,5(10)-triene-9,17-dione + flavin mononucleotide <=> FMNH2 + dioxygen + 3-hydroxy-9,10-secoandrosta-1,3,5(10)-triene-9,17-dione in the intracellular. 3-hydroxy-9,10-secoandrosta-1,3,5(10)-triene-9,17-dione,FMNH2:oxygen oxidoreductase (EC 1.14.14.12), encoded by O3I_002660 or O3I_002675. KEGG R09819.
- H(+) + 3-Hydroxy-5,9,17-trioxo-4,5:9,10-disecoandrosta-1(10),2-dien-4-oate <=> 3,4-dihydroxy-9,10-secoandrosta-1,3,5(10)-triene-9,17-dione + dioxygen in the intracellular. 3,4-Dihydroxy-9,10-secoandrosta-1,3,5(10)-triene-9,17-dione:oxygen 4,5-oxidoreductase (decyclizing) (EC 1.13.11.25), encoded by O3I_002665. KEGG R04597.
- H2O + 3-Hydroxy-5,9,17-trioxo-4,5:9,10-disecoandrosta-1(10),2-dien-4-oate <=> H(+) + 2-Hydroxy-cis-hex-2,4-dienoate + 9,17-dioxo-1,2,3,4,10,19-hexanorandrostan-5-oate in the intracellular. 4,5:9,10-diseco-3-hydroxy-5,9,17-trioxoandrosta-1(10),2-diene-4-oate hydrolase ( (2Z,4Z)-2-hydroxyhexa-2,4-dienoate-forming) (EC 3.7.1.17), encoded by O3I_002670. KEGG R09883.

Genes: O3I_001555, O3I_020300, O3I_002870, O3I_010355, O3I_002660, O3I_002675, O3I_002665, O3I_002670, O3I_002610, O3I_002680, O3I_006885, O3I_038125, O3I_002615, O3I_020135

Subsystem: Steroid degradation